Reactions with no subsystem in Streptococcus mitis bv 2 str F0392
Subsystem of AGORA2 Streptococcus mitis bv 2 str F0392, a genome-scale metabolic model of Streptococcus mitis bv 2 str F0392, version 2.01. It holds 12 reactions and 11 genes.

- ADP [cytosol] + 4 H+ [extracellular space] + phosphate [cytosol] → ATP [cytosol] + H2O [cytosol] + 3 H+ [cytosol]. ATP synthase (four protons for one ATP) (EC 3.6.3.14), encoded by HMPREF9178_RS02990 and HMPREF9178_RS03010 and unknown gene and HMPREF9178_RS02995 and unknown gene and HMPREF9178_RS03005 and unknown genes and HMPREF9178_RS03000.
- 2 Fe2+ + H+ + NAD+ ⇌ 2 Fe3+ + NADH in the cytosol. Fe2 NAD oxidoreductase, encoded by HMPREF9178_RS06085.
- 0.0079397 10-Formyltetrahydrofolate + 0.0079397 2-Demethylmenaquinone 8 + 0.0079397 5-Methyltetrahydrofolate + 0.0079397 acyl carrier protein + 0.0018061 Peptidoglycan polymer (n subunits) + 0.0079397 Adenosylcobalamin + 0.0018061 Anteisoheptadecanoyllipoteichoic acid (n=24), linked, unsubstituted + 0.0018061 Anteisoheptadecanoyllipoteichoic acid (n=24), linked, N-acetyl-D-glucosamine + 0.0018061 Anteisoheptadecanoyllipoteichoic acid (n=24), linked, D-alanine substituted + 0.0018061 Anteisoheptadecanoyllipoteichoic acid (n=24), linked, glucose substituted + 0.26756 L-alanine + 0.0079397 S-Adenosyl-L-methionine + 0.1934 L-arginine + 0.14833 L-asparagine + 0.14833 L-aspartate + 41.2914 ATP + 0.0079397 calcium(2+) + 0.0079397 Chloride + 0.0085871 cardiolipin (tetraoctadecanoyl, n-C18:0) + 0.0085871 cardiolipin (14-methyl-hexadecanoyl, anteiso-C17) + 0.0085871 cardiolipin (15-methyl-hexadecanoyl, iso-C17) + 0.0079397 CoA + 0.0079397 Co2+ + 0.026124 CTP + 0.0079397 Cu2+ + 0.056954 L-cysteine + 0.015803 dATP + 0.011073 dCTP + 0.011073 dGTP + DNA replication + 0.015803 dTTP + 0.0079397 FAD + 0.0079397 Fe2+ + 0.0079397 Fe3+ + 0.261 L-glutamine + 0.261 L-glutamate + 0.40933 Glycine + 0.0018061 glycerol teichoic acid (n=45), linked, unsubstituted + 0.0018061 glycerol teichoic acid (n=45), linked, D-ala substituted + 0.0018061 glycerol teichoic acid (n=45), linked, glucose substituted + 0.0079397 Reduced glutathione + 0.042403 GTP + 41.257 H+ + 0.081948 L-histidine + 0.0018061 Isoheptadecanoyllipoteichoic acid (n=24), linked, unsubstituted + 0.0018061 Isoheptadecanoyllipoteichoic acid (n=24), linked, N-acetyl-D-glucosamine + 0.0018061 Isoheptadecanoyllipoteichoic acid (n=24), linked, D-alanine substituted + 0.0018061 Isoheptadecanoyllipoteichoic acid (n=24), linked, glucose substituted + 0.27043 L-isoleucine + 0.0079397 potassium + 0.34746 L-leucine + 0.3237 L-lysine + 0.1135 L-methionine + 0.0079397 magnesium + 0.0079397 Mn2+ + 0.0079397 Menaquinone 8 + 0.0079397 NAD+ + 0.0079397 NADP+ + 0.0085871 phosphatidylethanolamine (dioctadecanoyl, n-C18:0) + 0.0085871 Phosphatidylethanolamine (14-methyl-hexadecanoyl, anteiso-C17) + 0.0085871 Phosphatidylethanolamine (15-methyl-hexadecanoyl, iso-C17) + 0.0085871 Phosphatidylglycerol (dioctadecanoyl, n-C18:0) + 0.0085871 Phosphatidylglycerol (14-methyl-hexadecanoyl, anteiso-C17) + 0.0085871 Phosphatidylglycerol (15-methyl-hexadecanoyl, iso-C17) + 0.17619 L-phenylalanine + 0.0079397 Protoheme + 0.16103 L-proline + Protein biosynthesis + 0.0079397 Putrescine + 0.0079397 Pyridoxal 5-phosphate + 0.0079397 Ubiquinone-8 + 0.0079397 Riboflavin + RNA transcription + 0.21675 L-serine + 0.0079397 Siroheme + 0.0079397 sulfate + 0.0079397 Spermidine + 0.0018061 Stearoyllipoteichoic acid (n=24), linked, unsubstituted + 0.0018061 Stearoyllipoteichoic acid (n=24), linked, N-acetyl-D-glucosamine + 0.0018061 Stearoyllipoteichoic acid (n=24), linked, D-alanine substituted + 0.0018061 Stearoyllipoteichoic acid (n=24), linked, glucose substituted + 0.0018061 minor teichoic acid (acetylgalactosamine glucose phosphate, n=30) + 0.0079397 5,6,7,8-Tetrahydrofolate + 0.0079397 Thiamine diphosphate + 0.18684 L-threonine + 0.054496 L-tryptophan + 0.11104 L-tyrosine + 0.0018061 Undecaprenyl diphosphate + 0.001806 UDP-D-glucuronate + 0.028225 UTP + 0.30772 L-valine + 0.0079397 Zinc → 0.0072242 Peptidoglycan polymer (n-1 subunits) + 41.257 ADP + 0.0079397 apoprotein + Produced biomass + 0.0079397 Cobinamide + 0.0079397 5,6-Dimethylbenzimidazole + 45.354 H2O + 41.2491 phosphate + 0.1849 Diphosphate in the cytosol. bio1, no gene assigned.
- H+ + NADH + Riboflavin → NAD+ + Reduced riboflavin in the cytosol. flavin reductase (NAD) (EC 1.5.1.36, 1.5.1.41), encoded by HMPREF9178_RS11320.
- Reduced ferredoxin + NADP+ ⇌ Oxidized ferredoxin + H+ + NADPH in the cytosol. ferredoxin oxidoreductase (EC 1.18.1.2), encoded by WP_000081028.1.
- H+ + Menaquinone 8 + NADH → Menaquinol 8 + NAD+ in the cytosol. NADH dehydrogenase (menaquinone-8 & 0 protons) (EC 1.6.5.3), encoded by WP_000158120.1.
- H+ + NADH + Ubiquinone-8 → NAD+ + Ubiquinol-8 in the cytosol. NADH dehydrogenase (ubiquinone-8 ) (EC 1.6.5.3), encoded by WP_000158120.1.
- 4.5 H+ [cytosol] + NADH [cytosol] + Ubiquinone-8 [cytosol] → 3.5 H+ [extracellular space] + NAD+ [cytosol] + Ubiquinol-8 [cytosol]. NADH dehydrogenase (ubiquinone-8 & 3.5 protons) (EC 1.6.5.3), encoded by WP_000036761.1.
- 3 H+ [cytosol] + Menaquinone 8 [cytosol] + NADH [cytosol] → 2 H+ [extracellular space] + Menaquinol 8 [cytosol] + NAD+ [cytosol]. NADH dehydrogenase (menaquinone-8 & 2 protons) (EC 1.6.5.3), encoded by WP_000036761.1.
- 2-Demethylmenaquinone 8 [cytosol] + 3.8 H+ [cytosol] + NADH [cytosol] → 2-Demethylmenaquinol 8 [cytosol] + 2.8 H+ [extracellular space] + NAD+ [cytosol]. NADH dehydrogenase (demethylmenaquinone-8 & 2.8 protons) (EC 1.6.5.3), encoded by WP_000036761.1.
- 2-Demethylmenaquinone 8 + H+ + NADH → 2-Demethylmenaquinol 8 + NAD+ in the cytosol. NADH dehydrogenase (demethylmenaquinone-8 & 0 protons) (EC 1.6.5.3), encoded by WP_000158120.1.
- Glycerol 3-phosphate + Chinone ⇌ Dihydroxyacetone phosphate + Hydroquinone in the cytosol. sn-glycerol 3-phosphate:quinone oxidoreductase, encoded by WP_000745018.1.